One subsystem of E. coli iJR904 (bioasp/meneco-pp), a genome-scale metabolic model of an organism or community that the file does not name: 9 reactions.
The model file names no subsystems; reactions are grouped by the subsystem or pathway that their identifiers have in BiGG, VMH, KEGG or MetaCyc, so a group may be only a fragment of its pathway.

1. Acetate kinase, EC 2.7.2.1, 2.7.2.15
   Acetate + ATP C10H12N5O13P3 <=> ADP C10H12N5O10P2 + Acetyl phosphate  (cytosol)

2. Acetyl-CoA synthetase, EC 6.2.1.1
   Acetate + ATP C10H12N5O13P3 + CoA => Diphosphate + AMP C10H12N5O7P + Acetyl-CoA  (cytosol)

3. Acetaldehyde dehydrogenase (acetylating), EC 1.2.1.10
   Acetaldehyde + CoA + NAD+ <=> H+ + Acetyl-CoA + NADH  (cytosol)

4. Pyruvate synthase
   CoA + 2 Flavodoxin semi oxidized + Pyruvate <=> CO2 + H+ + 2 Flavodoxin reduced + Acetyl-CoA  (cytosol)

5. Alcohol dehydrogenase (ethanol), EC 1.1.1.1, 1.1.1.71
   Ethanol + NAD+ <=> H+ + Acetaldehyde + NADH  (cytosol)

6. D-lactate dehydrogenase, EC 1.1.1.28
   lac-D + NAD+ <=> Pyruvate + H+ + NADH  (cytosol)

7. Pyruvate formate lyase, EC 2.3.1.54
   CoA + Pyruvate => Formate + Acetyl-CoA  (cytosol)

8. Formate-hydrogen lyase
   Formate + H+ => CO2 + Hydrogen  (cytosol)

9. Oxaloacetate decarboxylase, EC 1.1.1.38, 1.1.1.40, 4.1.1.3
   H+ + Oxaloacetate => Pyruvate + CO2  (cytosol)

Subsystem: Pyruvate metabolism